One subsystem of R_intestinalis (behzadk/ParaGEM), a genome-scale metabolic model of an organism or community that the file does not name: 3 reactions and 4 genes.
The model file names no subsystems; reactions are grouped by the subsystem or pathway that their identifiers have in BiGG, VMH, KEGG or MetaCyc, so a group may be only a fragment of its pathway.

1. Adenylate kinase (Inorganic triphosphate), EC 2.7.4.3
   AMP + Inorganic triphosphate <-> ADP + Diphosphate  (cytosol)
   Genes: EEV00290_1

2. CTP synthase  NH3, EC 6.3.4.2
   ATP + Ammonium + UTP -> ADP + CTP + 2 H+ + Phosphate  (cytosol)
   Genes: EEU98578_1 or EEU98579_1

3. 5-Methylcytosine aminohydrolase, EC 3.5.4.1
   H+ + H2O + 5-Methylcytosine <-> Ammonium + Thymine  (cytosol)
   Genes: EEV01034_1

Subsystem: Nucleotide Metabolism